D-Amino acid metabolism - Paenibacillus sp. URB8-2
KEGG pathway paub00470
Organism: Paenibacillus sp. URB8-2 (Prokaryotes > Bacteria > Bacilli > Paenibacillus)
Projected from a reference pathway through KEGG orthologs, so not all of it need apply to this organism.
Only part of this genome's gene assignments is listed here.
Class: Metabolism > Metabolism of other amino acids

Reactions:
  L-Alanine <=> D-Alanine (R00401, EC 5.1.1.1). Catalysed by alanine racemase: PUR_12170.
  D-Alanine => D-Alanyl-D-alanine. ATP + 2 D-Alanine <=> ADP + Orthophosphate + D-Alanyl-D-alanine (R01150, EC 6.3.2.4). Catalysed by D-alanine-D-alanine ligase: ddlB_1 (PUR_06570), ddlB_2 (PUR_13250).
  D-Glutamine => D-Glutamate. D-Glutamine + H2O <=> D-Glutamate + Ammonia (R01579, EC 3.5.1.2). Catalysed by phosphoribosylformylglycinamidine synthase subunit PurQ / glutaminase: purQ (PUR_07060).
  D-Glutamate => UDP-N-acetylmuramoyl-L-alanyl-D-glutamate. ATP + UDP-N-acetylmuramoyl-L-alanine + D-Glutamate <=> ADP + Orthophosphate + UDP-N-acetylmuramoyl-L-alanyl-D-glutamate (R02783, EC 6.3.2.9). Catalysed by UDP-N-acetylmuramoylalanine--D-glutamate ligase: murD (PUR_36640).
  N-Acetyl-D-glutamate <=> N-Acetyl-L-glutamate (R13097, EC 5.1.1.25). Catalysed by L-Ala-D/L-Glu epimerase / N-acetyl-D-glutamate racemase: ykfB (PUR_45370).
  L-Glutamate <=> D-Glutamate (R00260, EC 5.1.1.3). Catalysed by glutamate racemase: murI (PUR_20980).
  LL-2,6-Diaminoheptanedioate <=> meso-2,6-Diaminoheptanedioate (R02735, EC 5.1.1.7). Catalysed by diaminopimelate epimerase: PUR_23920.
  meso-2,6-Diaminoheptanedioate => L-Lysine. meso-2,6-Diaminoheptanedioate <=> L-Lysine + CO2 (R00451, EC 4.1.1.20). Catalysed by diaminopimelate decarboxylase: lysA (PUR_34070).
